Aliivibrio_salmonicida_A_NWS_MAG_00012_testmultiplegenomes (TheMEMOLab/SalmonMicrobialGenomeAtlas_SMGA): Biotin metabolism
Organism: Aliivibrio salmonicida
4 reactions and 4 genes.
The model file names no subsystems; reactions are grouped by the subsystem or pathway that their identifiers have in BiGG, VMH, KEGG or MetaCyc, so a group may be only a fragment of its pathway.

1. 6 Carboxyhexanoyl CoA L alanine C carboxyhexanoyltransferase decarboxylating (R_rxn02297), EC 2.3.1.47
   H+ + L-Alanine + Pimeloyl-CoA → CO2 + Coenzyme A + 8-Amino-7-oxononanoate  (cytosol)
   Genes: Aliivibrio_salmonicida_A_NWS_MAG_00012__testmultiplegenomes.RAST.CDS.1172

2. S Adenosyl L methionine 8 amino 7 oxononanoate aminotransferase (R_rxn02312), EC 2.6.1.62
   S-Adenosyl-L-methionine + 8-Amino-7-oxononanoate ⇌ S-Adenosyl-4-methylthio-2-oxobutanoate + 7,8-Diaminononanoate  (cytosol)
   Genes: Aliivibrio_salmonicida_A_NWS_MAG_00012__testmultiplegenomes.RAST.CDS.1174

3. 7 8 Diaminononanoate carbon dioxide cyclo ligase (R_rxn02277), EC 6.3.3.3
   ATP + CO2 + 7,8-Diaminononanoate → 3 H+ + ADP + Phosphate + Dethiobiotin  (cytosol)
   Genes: Aliivibrio_salmonicida_A_NWS_MAG_00012__testmultiplegenomes.RAST.CDS.1170

4. Biotin sulfoxide reductase (R_rxn08179)
   H+ + Nicotinamide adenine dinucleotide phosphate - reduced + D-biotin d-sulfoxide → H2O + Nicotinamide adenine dinucleotide phosphate + Biotin  (cytosol)
   Genes: Aliivibrio_salmonicida_A_NWS_MAG_00012__testmultiplegenomes.RAST.CDS.2455 or Aliivibrio_salmonicida_A_NWS_MAG_00012__testmultiplegenomes.RAST.CDS.2455

Genes: Aliivibrio_salmonicida_A_NWS_MAG_00012__testmultiplegenomes.RAST.CDS.1170, Aliivibrio_salmonicida_A_NWS_MAG_00012__testmultiplegenomes.RAST.CDS.1172, Aliivibrio_salmonicida_A_NWS_MAG_00012__testmultiplegenomes.RAST.CDS.1174, Aliivibrio_salmonicida_A_NWS_MAG_00012__testmultiplegenomes.RAST.CDS.2455